Pathway: Tryptophan metabolism - Neisseria meningitidis 510612 (serogroup A)
KEGG pathway nmx00380
Organism: Neisseria meningitidis 510612 (serogroup A) (Prokaryotes > Bacteria > Betaproteobacteria > Neisseria)
The steps and any description are KEGG's general ones. This genome's genes are matched to them by orthology.
Only part of this genome's gene assignments is listed here.
Class: Metabolism > Amino acid metabolism

[Reactions]
- 3-Hydroxyanthranilate => Cinnavalininate. 2 3-Hydroxyanthranilate + 4 Oxygen <=> Cinnavalininate + 2 Superoxide + 2 Hydrogen peroxide + 2 H+ (R02670, EC 1.11.1.6). Catalysed by catalase: katA (NMA510612_0053).
- 2-Oxoadipate => Glutaryl-CoA. 2-Oxoadipate + CoA + NAD+ <=> Glutaryl-CoA + CO2 + NADH + H+ (R01933, EC 1.2.1.-). Catalysed by dihydrolipoyl dehydrogenase: lpdA2 (NMA510612_1276), lpdA1 (NMA510612_1287), lpdA (NMA510612_1723); 2-oxoglutarate dehydrogenase E2 component (dihydrolipoamide succinyltransferase): sucB (NMA510612_1285).
